Polyketide sugar unit biosynthesis in Methylacidiphilum infernorum (isolate V4)
Subsystem of Path2Models BMID000000142022, a genome-scale metabolic model of Methylacidiphilum infernorum (isolate V4). It holds 4 reactions and 9 genes.
The model assigns no subsystems; reactions are grouped by the KEGG pathway of their KEGG reaction, so a group may be only a fragment of its pathway. Arrows are two-way because the pipeline did not curate directions.

1. dTDP-4-dehydro-6-deoxy-D-glucose 3,5-epimerase, EC 5.1.3.13
   dTDP-4-dehydro-6-deoxy-L-mannose(2-) <=> dTDP-4-dehydro-6-deoxy-alpha-D-glucose  (intracellular)
   Genes: Minf_0501 or MetaCyc_GJEI_510_MONOMER
   KEGG R06514

2. dTDPglucose 4,6-hydro-lyase, EC 4.2.1.46
   H2O + dTDP-4-dehydro-6-deoxy-alpha-D-glucose <=> dTDP-alpha-D-glucose  (intracellular)
   Genes: Minf_1365 or Minf_2395 or MetaCyc_GJEI_2440_MONOMER
   KEGG R06513

3. dTTP:alpha-D-glucose-1-phosphate thymidylyltransferase, EC 2.7.7.24, 2.7.7.33
   H(+) + diphosphate(3-) + dTDP-alpha-D-glucose <=> H(+) + dTTP(3-) + alpha-D-glucose 1-phosphate(2-)  (intracellular)
   Genes: Minf_2248 or Minf_2394 or MetaCyc_GJEI_2439_MONOMER
   KEGG R02328

4. dTDP-6-deoxy-L-talose:NADP+ 4-oxidoreductase, EC 1.1.1.133, 1.1.1.134
   H(+) + dTDP-4-dehydro-6-deoxy-L-mannose(2-) + NADPH <=> NADP(+) + dTDP-6-deoxy-beta-L-mannose  (intracellular)
   Genes: MetaCyc_GJEI_30_MONOMER
   KEGG R02776, R02777